One subsystem of AGORA2 Salmonella enterica subsp enterica serovar Newport str CVM 35188, a genome-scale metabolic model of Salmonella enterica subsp enterica serovar Newport str CVM 35188, version 2.01: 7 reactions and 8 genes.

- alpha-L-Fucoside + H2O <=> L-fucose + alcohol in the cytosol. alpha-L-fucoside fucohydrolase, encoded by WP_000186202.1.
- CMP-N-acetyl-beta-neuraminate(2-) + alpha-N-acetylneuraminosyl-(2->3)-beta-D-galactosyl-(1->4)-beta-D-glucosylceramide(1-) <=> CMP + GD3 + H+ in the cytosol. CMP-N-acetylneuraminate:alpha-N-acetylneuraminyl-2,3-beta-D-galactoside alpha-2,8-N-acetylneuraminyltransferase, encoded by WP_000348074.1 or SEEN188_RS39575.
- alpha-N-Acetylneuraminyl-2,3-beta-D-galactosyl-R + CMP-N-acetyl-beta-neuraminate(2-) <=> alpha-N-Acetylneuraminyl-2,8-alpha-N-acetylneuraminyl-2,3-beta-D- galactosyl-R + CMP + H+ in the cytosol. CMP-N-acetylneuraminate:alpha-N-acetylneuraminyl-2,3-beta-D-galactoside alpha-2,8-N-acetylneuraminyltransferase, encoded by WP_000348074.1 or SEEN188_RS39575.
- N-acetylneuraminate + GT1b <=> GQ1 + H2O in the cytosol. Acylneuraminyl hydrolase, encoded by WP_000871555.1 or SEEN188_RS42910.
- N-acetylneuraminate + D-galactosyl-N-acylsphingosine + H+ <=> N-Acetylneuraminyl-Galactosylceramide + H2O in the cytosol. Acylneuraminyl hydrolase, encoded by WP_000871555.1 or SEEN188_RS42910.
- Dolichyl phosphate D-mannose, human liver homolog + 10 H2O <=> dolichyl phosphate(2-) + 10 H+ + 10 D-Mannose in the cytosol. Dolichyl-beta-D-mannosyl-phosphate dolichylphosphohydrolase, encoded by WP_000595624.1.
- D-Galactosyl-1,4-beta-D-glucosyl-R + UDP-D-galactose(2-) <=> D-Galactosyl-1,3-beta-D-galactosyl-1,4-beta-D-glucosyl-R + H+ + UDP in the cytosol. UDP-alpha-D-galactose:D-galactosyl-(1->4)-beta-D-glucosyl-R 3-beta-galactosyltransferase, encoded by WP_000741217.1 or SEEN188_RS33205.

Genes: WP_000186202.1, WP_000348074.1, SEEN188_RS39575, WP_000871555.1, SEEN188_RS42910, WP_000595624.1, WP_000741217.1, SEEN188_RS33205

Subsystem: N-glycan degradation